thiazole component of thiamine diphosphate biosynthesis II in an organism or community that the file does not name
Subsystem of PJ (cumbof/muODE), a genome-scale metabolic model of an organism or community that the file does not name. It holds 3 reactions and 2 genes.

1. 1-Deoxy-D-xylulose-5-phosphate pyruvate-lyase (carboxylating), EC 2.2.1.7
   H+ + Pyruvate + Glyceraldehyde3-phosphate → CO2 + 1-deoxy-D-xylulose5-phosphate  (cytosol)
   Genes: CP102285_1_116

2. RXN-9787, EC 2.8.1.7
   L-Cysteine + a [ThiI sulfur-carrier protein]-L-cysteine → L-Alanine + a ThiI persulfide  (cytosol)
   Genes: CP102285_1_3667

3. RXN-9788, EC 2.8.1.7
   2 Reducedferredoxin + a ThiI persulfide + Adenylated-ThiS-Proteins → AMP + 2 Oxidizedferredoxin + a [ThiI sulfur-carrier protein]-L-cysteine + C-terminal Gly-NH-CH(2)-C(O)SH residue  (cytosol)
   Genes: CP102285_1_3667